Pyrimidine metabolism in Lactobacillus ingluviei str Autruche 4
Subsystem of EMBL GEMs Lactobacillus ingluviei str Autruche 4, a genome-scale metabolic model of Lactobacillus ingluviei str Autruche 4. It holds 4 reactions and 3 genes.
The model file names no subsystems; reactions are grouped by the subsystem or pathway that their identifiers have in BiGG, VMH, KEGG or MetaCyc, so a group may be only a fragment of its pathway.

1. DCMP deaminase (DCMPDA), EC 3.5.4.12
   DCMP + H+ + H2O ⇌ DUMP + Ammonium  (cytosol)
   Genes: WP_019205885.1

2. Pyrimidine-nucleoside phosphorylase (cytosine) (PYNP1), EC 2.4.2.2
   Cytosine + Alpha-D-Ribose 1-phosphate → Cytidine + Phosphate  (cytosol)
   Genes: WP_019205306.1

3. ITP:cytidine 5'-phosphotransferase (ITCY), EC 2.7.1.48
   Cytidine + ITP → CMP + H+ + IDP  (cytosol)
   Genes: WP_040469708.1

4. Uridine kinase (ITP:Uridine) (URIK3), EC 2.7.1.48
   ITP + Uridine → H+ + IDP + UMP  (cytosol)
   Genes: WP_040469708.1